A KEGG organism pathway
Organism: Enterobacteriaceae bacterium FGI 57 (Prokaryotes > Bacteria > Enterobacteria > unclassified Enterobacteriaceae)
Genes are placed on KEGG's reference pathway by orthology. The organism may not use every step.

Reaction sequence 1
(1) Ascorbate => L-Ascorbate 6-phosphate. Protein N(pi)-phospho-L-histidine + Ascorbate <=> Protein histidine + L-Ascorbate 6-phosphate (R07671, EC 2.7.1.194). Catalysed by ascorbate PTS system EIIA or EIIAB component: D782_4072, D782_4197; ascorbate PTS system EIIB component: D782_4073, D782_4198; ascorbate PTS system EIIC component: D782_4074, D782_4199.
(2) L-Ascorbate 6-phosphate => 3-Dehydro-L-gulonate 6-phosphate. L-Ascorbate 6-phosphate + H2O <=> 3-Dehydro-L-gulonate 6-phosphate (R07677, EC 3.1.1.-). Catalysed by L-ascorbate 6-phosphate lactonase: D782_4075.
(3) 3-Dehydro-L-gulonate 6-phosphate => L-Xylulose 5-phosphate. 3-Dehydro-L-gulonate 6-phosphate + H+ <=> L-Xylulose 5-phosphate + CO2 (R07125, EC 4.1.1.85). Catalysed by 3-dehydro-L-gulonate-6-phosphate decarboxylase: D782_0145, D782_4071.
(4) L-Xylulose 5-phosphate => L-Ribulose 5-phosphate. L-Ribulose 5-phosphate <=> L-Xylulose 5-phosphate (R03244, EC 5.1.3.22). Catalysed by L-ribulose-5-phosphate 3-epimerase: D782_0144, D782_4070.
(5) L-Ribulose 5-phosphate <=> D-Xylulose 5-phosphate (R05850, EC 5.1.3.4). Catalysed by L-ribulose-5-phosphate 4-epimerase: D782_0143, D782_3808, D782_4069.

Further reactions
UDP-glucose => UDP-glucuronate. UDP-glucose + H2O + 2 NAD+ <=> UDP-glucuronate + 2 NADH + 2 H+ (R00286, EC 1.1.1.22). Catalysed by UDPglucose 6-dehydrogenase: D782_1598.
D-Glucarate <=> 5-Dehydro-4-deoxy-D-glucarate. D-Glucarate <=> 5-Dehydro-4-deoxy-D-glucarate + H2O (R02752, EC 4.2.1.40). Catalysed by glucarate dehydratase: D782_0928.
5-Dehydro-4-deoxy-D-glucarate <=> 2-Hydroxy-3-oxopropanoate + Pyruvate. 5-Dehydro-4-deoxy-D-glucarate <=> Pyruvate + 2-Hydroxy-3-oxopropanoate (R02754, EC 4.1.2.20). Catalysed by 2-dehydro-3-deoxyglucarate aldolase: D782_0570.
2-Hydroxy-3-oxopropanoate + Pyruvate <=> 2-Dehydro-3-deoxy-D-glucarate (R03277, EC 4.1.2.20). Catalysed by 2-dehydro-3-deoxyglucarate aldolase: D782_0570.
D-Glucarate <=> 2-Dehydro-3-deoxy-D-glucarate. D-Glucarate <=> 2-Dehydro-3-deoxy-D-glucarate + H2O (R08056, EC 4.2.1.40). Catalysed by glucarate dehydratase: D782_0928.
3-Dehydro-L-gulonate <=> (4R,5S)-4,5,6-Trihydroxy-2,3-dioxohexanoate. 3-Dehydro-L-gulonate + NAD+ <=> (4R,5S)-4,5,6-Trihydroxy-2,3-dioxohexanoate + NADH + H+ (R02637, EC 1.1.1.130). Catalysed by 3-dehydro-L-gulonate 2-dehydrogenase: D782_0150.
3-Dehydro-L-gulonate <=> (4R,5S)-4,5,6-Trihydroxy-2,3-dioxohexanoate. 3-Dehydro-L-gulonate + NADP+ <=> (4R,5S)-4,5,6-Trihydroxy-2,3-dioxohexanoate + NADPH + H+ (R02639, EC 1.1.1.130). Catalysed by 3-dehydro-L-gulonate 2-dehydrogenase: D782_0150.
D-Galactarate <=> 5-Dehydro-4-deoxy-D-glucarate. D-Galactarate <=> 5-Dehydro-4-deoxy-D-glucarate + H2O (R05608, EC 4.2.1.42). Catalysed by galactarate dehydratase: D782_0568.
3-Dehydro-L-gulonate => 3-Dehydro-L-gulonate 6-phosphate. 3-Dehydro-L-gulonate + ATP <=> 3-Dehydro-L-gulonate 6-phosphate + ADP (R07127, EC 2.7.1.53). Catalysed by L-xylulokinase: D782_0146.

Name of this pathway: Ascorbate and aldarate metabolism - Enterobacteriaceae bacterium FGI 57
KEGG pathway ebf00053
Class: Metabolism > Carbohydrate metabolism

Modules complete in this genome
Ascorbate degradation, ascorbate => D-xylulose-5P (M00550)
